AGORA 1.03 Clostridium sporosphaeroides DSM 1294: Purine catabolism
Organism: Clostridium sporosphaeroides DSM 1294
8 reactions and 7 genes.

1. 5aizc decarboxylase
   5-amino-1-(5-phospho-D-ribosyl)imidazole-4-carboxylate + proton → 5-amino-1-(5-phospho-D-ribosyl)imidazole + carbon dioxide  (cytosol)
   Genes: (unknown gene and g.29574.CDS.3262) or g.29574.CDS.3262

2. Purine-Nucleoside Phosphorylase (Deoxyadenosine), EC 2.4.2.1
   2-deoxyadenosine + hydrogenphosphate ⇌ 2-Deoxy-D-ribose 1-phosphate + Adenine  (cytosol)
   Genes: g.29574.CDS.2873 or g.29574.CDS.2052

3. Purine-Nucleoside Phosphorylase (Deoxyguanosine), EC 2.4.2.1, 2.4.2.4
   Deoxyguanosine + hydrogenphosphate ⇌ 2-Deoxy-D-ribose 1-phosphate + Guanine  (cytosol)
   Genes: g.29574.CDS.2052 or g.29574.CDS.2873

4. Purine-Nucleoside Phosphorylase (Deoxyinosine), EC 2.4.2.1, 2.4.2.4
   Deoxyinosine + hydrogenphosphate ⇌ 2-Deoxy-D-ribose 1-phosphate + Hypoxanthine  (cytosol)
   Genes: g.29574.CDS.2052 or g.29574.CDS.2873

5. Purine-Nucleoside Phosphorylase (Inosine), EC 2.4.2.1, 2.4.2.15
   Inosine + hydrogenphosphate ⇌ Hypoxanthine + alpha-D-Ribose 1-phosphate  (cytosol)
   Genes: g.29574.CDS.2873 or g.29574.CDS.2052

6. Purine-Nucleoside Phosphorylase (Guanosine), EC 2.4.2.1, 2.4.2.15
   Guanosine + hydrogenphosphate ⇌ Guanine + alpha-D-Ribose 1-phosphate  (cytosol)
   Genes: g.29574.CDS.2873 or g.29574.CDS.2052

7. Xanthine phosphoribosyltransferase, reversible
   Diphosphate + Xanthosine 5-phosphate ⇌ 5-Phospho-alpha-D-ribose 1-diphosphate + Xanthine  (cytosol)
   Genes: g.29574.CDS.1085

8. Xanthine:NAD+ Oxidoreductase
   Water + Nicotinamide adenine dinucleotide + Xanthine → proton + Nicotinamide adenine dinucleotide - reduced + Urate  (cytosol)
   Genes: g.29574.CDS.2279 and g.29574.CDS.2674 and g.29574.CDS.2989

Genes: g.29574.CDS.3262, g.29574.CDS.2873, g.29574.CDS.2052, g.29574.CDS.1085, g.29574.CDS.2279, g.29574.CDS.2674, g.29574.CDS.2989